Drug metabolism - cytochrome P450 in Francisella tularensis subsp. tularensis SCHU S4
Subsystem of 177416.18 (emmamglass/Bacterial_Pathogens_GENRE_Database), a genome-scale metabolic model of Francisella tularensis subsp. tularensis SCHU S4. It holds 4 reactions and 4 genes.
The model file names no subsystems; reactions are grouped by the subsystem or pathway that their identifiers have in BiGG, VMH, KEGG or MetaCyc, so a group may be only a fragment of its pathway.
The model names genes by KEGG entries, such as ftm:FTM_0472. These are probably homologs, not this organism's own genes.

1. 2-phenyl-1,3-propanediol monocarbamate:NAD+ oxidoreductase (rxn11834_c), EC 1.1.1.1
   2-Phenyl-1,3-propanediol monocarbamate + NAD ⇌ 3-Carbamoyl-2-phenylpropionaldehyde + NADH + H+  (cytosol)
   Genes: ftm:FTM_0472 or ftq:RO31_1018

2. 4-hydroxy-5-phenyltetrahydro-1,3-oxazin-2-one:NAD+ oxidoreductase (rxn11838_c), EC 1.1.1.1
   4-Hydroxy-5-phenyltetrahydro-1,3-oxazin-2-one + NAD → 5-Phenyl-1,3-oxazinane-2,4-dione + NADH + H+  (cytosol)
   Genes: ftm:FTM_0472 or ftq:RO31_1018

3. alcophosphamide:NAD+ oxidoreductase (rxn11809_c), EC 1.1.1.1
   Aldophosphamide + NADH + H+ ⇌ Alcophosphamide + NAD  (cytosol)
   Genes: ftm:FTM_0472 or ftq:RO31_1018

4. 4-Glutathionyl Cyclophosphamide Hydrolase (rxn11808_c), EC 2.5.1.18
   GSH + Aldophosphamide ⇌ 4-Glutathionyl cyclophosphamide + H2O  (cytosol)
   Genes: osg:BST96_19545 or calo:Cal7507_4477

Genes: ftm:FTM_0472, ftq:RO31_1018, osg:BST96_19545, calo:Cal7507_4477